AGORA2 Salmonella enterica subsp enterica serovar Enteritidis str CDC 2010K 1884: Fatty acid synthesis
Organism: Salmonella enterica subsp enterica serovar Enteritidis str CDC 2010K 1884
127 reactions and 8 genes.

reaction | equation | compartment | EC | gene rule | PMID
EAR10M11x: 10-methyl-trans-undec-2-enoyl-ACPNAD+ oxidoreductase (A-specific) | 10-methyl-trans-undec-2-enoyl-ACP + H+ + NADH -> 10-methyl-undecanoyl-ACP + NAD+ | cytosol | 1.3.1.9 | SEEE1884_RS36125 | -
3OAS10M11: 10-methyl-undecanoyl-ACPmalonyl-[acyl-carrier-protein] C-acyltransferase (decarboxylating) | 10-methyl-undecanoyl-ACP + H+ + Malonyl-[acyl-carrier protein] -> 12-methyl-3-oxo-tridecanoyl-ACP + acyl carrier protein + CO2 | cytosol | 2.3.1.41 | SEEE1884_RS33550 and SEEE1884_RS33530 | -
3OAR12M13: 12-methyl-3-oxo-tridecanoyl-ACPNADP+ oxidoreductase | 12-methyl-3-oxo-tridecanoyl-ACP + H+ + NADPH <-> 12-methyl-3-hydroxy-tridecanoyl-ACP + NADP+ | cytosol | 1.1.1.100 | SEEE1884_RS33540 | -
FAS140ACPrev: Fatty-acyl-ACP synthase (n-C14:0ACP), reversed | acyl carrier protein + CO2 + H2O + Myristoyl-ACP (n-C14:0ACP) + 2 NADP+ -> Dodecanoyl-ACP (n-C12:0ACP) + 3 H+ + Malonyl-[acyl-carrier protein] + 2 NADPH | cytosol | - | - | -
3OAS140: 3-oxoacyl-[acyl-carrier-protein] synthase (n-C14:0) | Dodecanoyl-ACP (n-C12:0ACP) + H+ + Malonyl-[acyl-carrier protein] -> 3-Oxotetradecanoyl-[acyl-carrier protein] + acyl carrier protein + CO2 | cytosol | 2.3.1.41 | (SEEE1884_RS33550 and SEEE1884_RS33530) or SEEE1884_RS42345 | -
3OAR140: 3-oxoacyl-[acyl-carrier-protein] reductase (n-C14:0) | 3-Oxotetradecanoyl-[acyl-carrier protein] + H+ + NADPH <-> (R)-3-Hydroxytetradecanoyl-[acyl-carrier protein] + NADP+ | cytosol | 1.1.1.100 | SEEE1884_RS33540 | -
3HAD140: 3-hydroxyacyl-[acyl-carrier-protein] dehydratase (n-C14:0) | (R)-3-Hydroxytetradecanoyl-[acyl-carrier protein] -> H2O + trans-Tetradec-2-enoyl-[acyl-carrier protein] | cytosol | 4.2.1.59 | - | -
EAR140x: enoyl-[acyl-carrier-protein] reductase (NADH) (n-C14:0) | H+ + NADH + trans-Tetradec-2-enoyl-[acyl-carrier protein] -> Myristoyl-ACP (n-C14:0ACP) + NAD+ | cytosol | 1.3.1.9 | SEEE1884_RS36125 | -
3OAS160: 3-oxoacyl-[acyl-carrier-protein] synthase (n-C16:0) | H+ + Malonyl-[acyl-carrier protein] + Myristoyl-ACP (n-C14:0ACP) -> 3-Oxohexadecanoyl-[acyl-carrier protein] + acyl carrier protein + CO2 | cytosol | 2.3.1.41 | (SEEE1884_RS33530 and SEEE1884_RS33550) or SEEE1884_RS42345 | -
3OAR160: 3-oxoacyl-[acyl-carrier-protein] reductase (n-C16:0) | 3-Oxohexadecanoyl-[acyl-carrier protein] + H+ + NADPH <-> R-3-hydroxypalmitoyl-[acyl-carrier protein] + NADP+ | cytosol | 1.1.1.100 | SEEE1884_RS33540 | -
3HAD160: 3-hydroxyacyl-[acyl-carrier-protein] dehydratase (n-C16:0) | R-3-hydroxypalmitoyl-[acyl-carrier protein] -> H2O + trans-Hexadec-2-enoyl-[acyl-carrier protein] | cytosol | 4.2.1.59 | - | -
EAR160x: enoyl-[acyl-carrier-protein] reductase (NADH) (n-C16:0) | H+ + NADH + trans-Hexadec-2-enoyl-[acyl-carrier protein] -> NAD+ + Palmitoyl-ACP (n-C16:0ACP) | cytosol | 1.3.1.9 | SEEE1884_RS36125 | -
3OAS180: 3-oxoacyl-[acyl-carrier-protein] synthase (n-C18:0) | H+ + Malonyl-[acyl-carrier protein] + Palmitoyl-ACP (n-C16:0ACP) -> 3-Oxooctadecanoyl-[acyl-carrier protein] + acyl carrier protein + CO2 | cytosol | 2.3.1.41 | SEEE1884_RS33530 and SEEE1884_RS33550 | -
3OAR180: 3-oxoacyl-[acyl-carrier-protein] reductase (n-C18:0) | 3-Oxooctadecanoyl-[acyl-carrier protein] + H+ + NADPH <-> (R)-3-Hydroxyoctadecanoyl-[acyl-carrier protein] + NADP+ | cytosol | 1.1.1.100 | SEEE1884_RS33540 | -
3HAD180: 3-hydroxyacyl-[acyl-carrier-protein] dehydratase (n-C18:0) | (R)-3-Hydroxyoctadecanoyl-[acyl-carrier protein] -> H2O + trans-octadec-2-enoyl-[acyl-carrier protein] | cytosol | 4.2.1.59 | - | -
EAR180x: enoyl-[acyl-carrier-protein] reductase (NADH) (n-C18:0) | H+ + NADH + trans-octadec-2-enoyl-[acyl-carrier protein] -> NAD+ + Octadecanoyl-ACP (n-C18:0ACP) | cytosol | 1.3.1.9 | SEEE1884_RS36125 | -
3OAS100: 3-oxoacyl-[acyl-carrier-protein] synthase (n-C10:0) | H+ + Malonyl-[acyl-carrier protein] + Octanoyl-ACP (n-C8:0ACP) -> 3-Oxodecanoyl-[acyl-carrier protein] + acyl carrier protein + CO2 | cytosol | 2.3.1.41 | (SEEE1884_RS33550 and SEEE1884_RS33530) or SEEE1884_RS42345 | -
3OAR100: 3-oxoacyl-[acyl-carrier-protein] reductase (n-C10:0) | 3-Oxodecanoyl-[acyl-carrier protein] + H+ + NADPH <-> (R)-3-Hydroxydecanoyl-[acyl-carrier protein] + NADP+ | cytosol | 1.1.1.100 | SEEE1884_RS33540 | -
3HAD100: 3-hydroxyacyl-[acyl-carrier-protein] dehydratase (n-C10:0) | (R)-3-Hydroxydecanoyl-[acyl-carrier protein] -> H2O + trans-Dec-2-enoyl-[acyl-carrier protein] | cytosol | 4.2.1.59 | - | -
EAR100x: enoyl-[acyl-carrier-protein] reductase (NADH) (n-C10:0) | H+ + NADH + trans-Dec-2-enoyl-[acyl-carrier protein] -> Decanoyl-ACP (n-C10:0ACP) + NAD+ | cytosol | 1.3.1.9 | SEEE1884_RS36125 | -
3OAS120: 3-oxoacyl-[acyl-carrier-protein] synthase (n-C12:0) | Decanoyl-ACP (n-C10:0ACP) + H+ + Malonyl-[acyl-carrier protein] -> 3-Oxododecanoyl-[acyl-carrier protein] + acyl carrier protein + CO2 | cytosol | 2.3.1.41 | (SEEE1884_RS33550 and SEEE1884_RS33530) or SEEE1884_RS42345 | -
3OAR120: 3-oxoacyl-[acyl-carrier-protein] reductase (n-C12:0) | 3-Oxododecanoyl-[acyl-carrier protein] + H+ + NADPH <-> (R)-3-Hydroxydodecanoyl-[acyl-carrier protein] + NADP+ | cytosol | 1.1.1.100 | SEEE1884_RS33540 | -
3HAD120: 3-hydroxyacyl-[acyl-carrier-protein] dehydratase (n-C12:0) | (R)-3-Hydroxydodecanoyl-[acyl-carrier protein] -> H2O + trans-Dodec-2-enoyl-[acyl-carrier protein] | cytosol | 4.2.1.59 | - | -
EAR120x: enoyl-[acyl-carrier-protein] reductase (NADH) (n-C12:0) | H+ + NADH + trans-Dodec-2-enoyl-[acyl-carrier protein] -> Dodecanoyl-ACP (n-C12:0ACP) + NAD+ | cytosol | 1.3.1.9 | SEEE1884_RS36125 | -
3OAS10M12: 10-methyl-dodecanoyl-ACPmalonyl-[acyl-carrier-protein] C-acyltransferase (decarboxylating) | 10-methyl-dodecanoyl-ACP + H+ + Malonyl-[acyl-carrier protein] -> 12-methyl-3-oxo-tetra-decanoyl-ACP + acyl carrier protein + CO2 | cytosol | 2.3.1.41 | SEEE1884_RS33550 and SEEE1884_RS33530 | -
3OAR12M14: 12-methyl-3-oxo-tetra-decanoyl-ACPNADP+ oxidoreductase | 12-methyl-3-oxo-tetra-decanoyl-ACP + H+ + NADPH <-> 12-methyl-3-hydroxy-tetra-decanoyl-ACP + NADP+ | cytosol | 1.1.1.100 | SEEE1884_RS33540 | -
3HAD12M14: 12-methyl-3-hydroxy-tetra-decanoyl-ACP hydro-lyase | 12-methyl-3-hydroxy-tetra-decanoyl-ACP -> 12-methyl-trans-tetra-dec-2-enoyl-ACP + H2O | cytosol | 4.2.1.59 | - | -
EAR12M14x: 12-methyl-trans-tetra-dec-2-enoyl-ACPNAD+ oxidoreductase (A-specific) | 12-methyl-trans-tetra-dec-2-enoyl-ACP + H+ + NADH -> 12-methyl-tetra-decanoyl-ACP + NAD+ | cytosol | 1.3.1.9 | SEEE1884_RS36125 | -
3OAS12M14: 12-methyl-tetra-decanoyl-ACPmalonyl-[acyl-carrier-protein] C-acyltransferase (decarboxylating) | 12-methyl-tetra-decanoyl-ACP + H+ + Malonyl-[acyl-carrier protein] -> 14-methyl-3-oxo-hexa-decanoyl-ACP + acyl carrier protein + CO2 | cytosol | 2.3.1.41 | SEEE1884_RS33530 and SEEE1884_RS33550 | -
3OAR14M16: 14-methyl-3-oxo-hexa-decanoyl-ACPNADP+ oxidoreductase | 14-methyl-3-oxo-hexa-decanoyl-ACP + H+ + NADPH <-> 14-methyl-3-hydroxy-hexa-decanoyl-ACP + NADP+ | cytosol | 1.1.1.100 | SEEE1884_RS33540 | -
3HAD14M16: 14-methyl-3-hydroxy-hexa-decanoyl-ACP hydro-lyase | 14-methyl-3-hydroxy-hexa-decanoyl-ACP -> 14-methyl-trans-hexa-dec-2-enoyl-ACP + H2O | cytosol | 4.2.1.59 | - | -
EAR14M16x: 14-methyl-trans-hexa-dec-2-enoyl-ACPNAD+ oxidoreductase (A-specific) | 14-methyl-trans-hexa-dec-2-enoyl-ACP + H+ + NADH -> 14-methyl-hexa-decanoyl-ACP + NAD+ | cytosol | 1.3.1.9 | SEEE1884_RS36125 | -
3OAS11M12: 11-methyl-dodecanoyl-ACPmalonyl-[acyl-carrier-protein] C-acyltransferase (decarboxylating) | 11-methyl-dodecanoyl-ACP + H+ + Malonyl-[acyl-carrier protein] -> 13-methyl-3-oxo-tetra-decanoyl-ACP + acyl carrier protein + CO2 | cytosol | 2.3.1.41 | SEEE1884_RS33550 and SEEE1884_RS33530 | -
3OAR13M14: 13-methyl-3-oxo-tetra-decanoyl-ACPNADP+ oxidoreductase | 13-methyl-3-oxo-tetra-decanoyl-ACP + H+ + NADPH <-> 13-methyl-3-hydroxy-tetra-decanoyl-ACP + NADP+ | cytosol | 1.1.1.100 | SEEE1884_RS33540 | -
3HAD13M14: 13-methyl-3-hydroxy-tetra-decanoyl-ACP hydro-lyase | 13-methyl-3-hydroxy-tetra-decanoyl-ACP -> 13-methyl-trans-tetra-dec-2-enoyl-ACP + H2O | cytosol | 4.2.1.59 | - | -
EAR13M14x: 13-methyl-trans-tetra-dec-2-enoyl-ACPNAD+ oxidoreductase (A-specific) | 13-methyl-trans-tetra-dec-2-enoyl-ACP + H+ + NADH -> 13-methyl-tetra-decanoyl-ACP + NAD+ | cytosol | 1.3.1.9 | SEEE1884_RS36125 | -
3OAS13M14: 13-methyl-tetra-decanoyl-ACPmalonyl-[acyl-carrier-protein] C-acyltransferase (decarboxylating) | 13-methyl-tetra-decanoyl-ACP + H+ + Malonyl-[acyl-carrier protein] -> 15-methyl-3-oxo-hexa-decanoyl-ACP + acyl carrier protein + CO2 | cytosol | 2.3.1.41 | SEEE1884_RS33530 and SEEE1884_RS33550 | -
3OAR15M16: 15-methyl-3-oxo-hexa-decanoyl-ACPNADP+ oxidoreductase | 15-methyl-3-oxo-hexa-decanoyl-ACP + H+ + NADPH <-> 15-methyl-3-hydroxy-hexa-decanoyl-ACP + NADP+ | cytosol | 1.1.1.100 | SEEE1884_RS33540 | -
3HAD15M16: 15-methyl-3-hydroxy-hexa-decanoyl-ACP hydro-lyase | 15-methyl-3-hydroxy-hexa-decanoyl-ACP -> 15-methyl-trans-hexa-dec-2-enoyl-ACP + H2O | cytosol | 4.2.1.59 | - | -
EAR15M16x: 15-methyl-trans-hexa-dec-2-enoyl-ACPNAD+ oxidoreductase (A-specific) | 15-methyl-trans-hexa-dec-2-enoyl-ACP + H+ + NADH -> 15-methyl-hexa-decanoyl-ACP + NAD+ | cytosol | 1.3.1.9 | SEEE1884_RS36125 | -
3OAS12M13: 12-methyl-tridecanoyl-ACPmalonyl-[acyl-carrier-protein] C-acyltransferase (decarboxylating) | 12-methyl-tridecanoyl-ACP + H+ + Malonyl-[acyl-carrier protein] -> 14-methyl-3-oxo-pentadecanoyl-ACP + acyl carrier protein + CO2 | cytosol | 2.3.1.41 | SEEE1884_RS33530 and SEEE1884_RS33550 | -
3OAR14M15: 14-methyl-3-oxo-pentadecanoyl-ACPNADP+ oxidoreductase | 14-methyl-3-oxo-pentadecanoyl-ACP + H+ + NADPH <-> 14-methyl-3-hydroxy-pentadecanoyl-ACP + NADP+ | cytosol | 1.1.1.100 | SEEE1884_RS33540 | -
3OAS2M3: 2-methylpropionyl-ACPmalonyl-[acyl-carrier-protein] C-acyltransferase (decarboxylating) | 2-methylpropionyl-ACP,isobutyryl-ACP + H+ + Malonyl-[acyl-carrier protein] -> 4-methyl-3-oxo-pentanoyl-ACP + acyl carrier protein + CO2 | cytosol | 2.3.1.41 | SEEE1884_RS33530 and SEEE1884_RS33550 | -
3OAR4M5: 4-methyl-3-oxo-pentanoyl-ACPNADP+ oxidoreductase | 4-methyl-3-oxo-pentanoyl-ACP + H+ + NADPH <-> 4-methyl-3-hydroxy-pentanoyl-ACP + NADP+ | cytosol | 1.1.1.100 | SEEE1884_RS33540 | -
3OAS3M4: 3-methylbutanoyl-ACPmalonyl-[acyl-carrier-protein] C-acyltransferase (decarboxylating) | 3-methylbutanoyl-ACP,isovaleryl-ACP + H+ + Malonyl-[acyl-carrier protein] -> 5-methyl-3-oxo-hexanoyl-ACP + acyl carrier protein + CO2 | cytosol | 2.3.1.41 | SEEE1884_RS33550 and SEEE1884_RS33530 | -
3OAR5M6: 5-methyl-3-oxo-hexanoyl-ACPNADP+ oxidoreductase | 5-methyl-3-oxo-hexanoyl-ACP + H+ + NADPH <-> 5-methyl-3-hydroxy-hexanoyl-ACP + NADP+ | cytosol | 1.1.1.100 | SEEE1884_RS33540 | -
3HAD5M6: 5-methyl-3-hydroxy-hexanoyl-ACP hydro-lyase | 5-methyl-3-hydroxy-hexanoyl-ACP -> 5-methyl-trans-hex-2-enoyl-ACP + H2O | cytosol | 4.2.1.59 | - | -
EAR5M6x: 5-methyl-trans-hex-2-enoyl-ACPNAD+ oxidoreductase (A-specific) | 5-methyl-trans-hex-2-enoyl-ACP + H+ + NADH -> 5-methyl-hexanoyl-ACP + NAD+ | cytosol | 1.3.1.9 | SEEE1884_RS36125 | -
3OAS5M6: 5-methyl-hexanoyl-ACPmalonyl-[acyl-carrier-protein] C-acyltransferase (decarboxylating) | 5-methyl-hexanoyl-ACP + H+ + Malonyl-[acyl-carrier protein] -> 7-methyl-3-oxo-octanoyl-ACP + acyl carrier protein + CO2 | cytosol | 2.3.1.41 | SEEE1884_RS33530 and SEEE1884_RS33550 | -
3OAR7M8: 7-methyl-3-oxo-octanoyl-ACPNADP+ oxidoreductase | 7-methyl-3-oxo-octanoyl-ACP + H+ + NADPH <-> 7-methyl-3-hydroxy-octanoyl-ACP + NADP+ | cytosol | 1.1.1.100 | SEEE1884_RS33540 | -
3HAD7M8: 7-methyl-3-hydroxy-octanoyl-ACP hydro-lyase | 7-methyl-3-hydroxy-octanoyl-ACP -> 7-methyl-trans-oct-2-enoyl-ACP + H2O | cytosol | 4.2.1.59 | - | -
EAR7M8x: 7-methyl-trans-oct-2-enoyl-ACPNAD+ oxidoreductase (A-specific) | 7-methyl-trans-oct-2-enoyl-ACP + H+ + NADH -> 7-methyl-octanoyl-ACP + NAD+ | cytosol | 1.3.1.9 | SEEE1884_RS36125 | -
3OAS7M8: 7-methyl-octanoyl-ACPmalonyl-[acyl-carrier-protein] C-acyltransferase (decarboxylating) | 7-methyl-octanoyl-ACP + H+ + Malonyl-[acyl-carrier protein] -> 9-methyl-3-oxo-decanoyl-ACP + acyl carrier protein + CO2 | cytosol | 2.3.1.41 | SEEE1884_RS33530 and SEEE1884_RS33550 | -
3OAR9M10: 9-methyl-3-oxo-decanoyl-ACPNADP+ oxidoreductase | 9-methyl-3-oxo-decanoyl-ACP + H+ + NADPH <-> 9-methyl-3-hydroxy-decanoyl-ACP + NADP+ | cytosol | 1.1.1.100 | SEEE1884_RS33540 | -
3HAD9M10: 9-methyl-3-hydroxy-decanoyl-ACP hydro-lyase | 9-methyl-3-hydroxy-decanoyl-ACP -> 9-methyl-trans-dec-2-enoyl-ACP + H2O | cytosol | 4.2.1.59 | - | -
EAR9M10x: 9-methyl-trans-dec-2-enoyl-ACPNAD+ oxidoreductase (A-specific) | 9-methyl-trans-dec-2-enoyl-ACP + H+ + NADH -> 9-methyl-decanoyl-ACP + NAD+ | cytosol | 1.3.1.9 | SEEE1884_RS36125 | -
3OAS9M10: 9-methyl-decanoyl-ACPmalonyl-[acyl-carrier-protein] C-acyltransferase (decarboxylating) | 9-methyl-decanoyl-ACP + H+ + Malonyl-[acyl-carrier protein] -> 11-methyl-3-oxo-dodecanoyl-ACP + acyl carrier protein + CO2 | cytosol | 2.3.1.41 | SEEE1884_RS33550 and SEEE1884_RS33530 | -
3OAR11M12: 11-methyl-3-oxo-dodecanoyl-ACPNADP+ oxidoreductase | 11-methyl-3-oxo-dodecanoyl-ACP + H+ + NADPH <-> 11-methyl-3-hydroxy-dodecanoyl-ACP + NADP+ | cytosol | 1.1.1.100 | SEEE1884_RS33540 | -
3HAD11M12: 11-methyl-3-hydroxy-dodecanoyl-ACP hydro-lyase | 11-methyl-3-hydroxy-dodecanoyl-ACP -> 11-methyl-trans-dodec-2-enoyl-ACP + H2O | cytosol | 4.2.1.59 | - | -
EAR11M12x: 11-methyl-trans-dodec-2-enoyl-ACPNAD+ oxidoreductase (A-specific) | 11-methyl-trans-dodec-2-enoyl-ACP + H+ + NADH -> 11-methyl-dodecanoyl-ACP + NAD+ | cytosol | 1.3.1.9 | SEEE1884_RS36125 | -
3OAS4M3O6: 4-methyl-3-oxo-hexanoyl-ACPmalonyl-[acyl-carrier-protein] C-acyltransferase (decarboxylating) | 2-methylbutanoyl-ACP,2-methylbutyryl-ACP + H+ + Malonyl-[acyl-carrier protein] -> 4-methyl-3-oxo-hexanoyl-ACP + acyl carrier protein + CO2 | cytosol | 2.3.1.41 | SEEE1884_RS33530 and SEEE1884_RS33550 | -
3OAR4M6: 4-methyl-3-oxo-hexanoyl-ACPNADP+ oxidoreductase | 4-methyl-3-oxo-hexanoyl-ACP + H+ + NADPH <-> 4-methyl-3-hydroxy-hexanoyl-ACP + NADP+ | cytosol | 1.1.1.100 | SEEE1884_RS33540 | -
3HAD4M6: 4-methyl-3-hydroxy-hexanoyl-ACP hydro-lyase | 4-methyl-3-hydroxy-hexanoyl-ACP -> 4-methyl-trans-hex-2-enoyl-ACP + H2O | cytosol | 4.2.1.59 | - | -
EAR4M6x: 4-methyl-trans-hex-2-enoyl-ACPNAD+ oxidoreductase (A-specific) | 4-methyl-trans-hex-2-enoyl-ACP + H+ + NADH -> 4-methyl-hexanoyl-ACP + NAD+ | cytosol | 1.3.1.9 | SEEE1884_RS36125 | -
3OAS4M6: 4-methyl-hexanoyl-ACPmalonyl-[acyl-carrier-protein] C-acyltransferase (decarboxylating) | 4-methyl-hexanoyl-ACP + H+ + Malonyl-[acyl-carrier protein] -> 6-methyl-3-oxo-octanoyl-ACP + acyl carrier protein + CO2 | cytosol | 2.3.1.41 | SEEE1884_RS33530 and SEEE1884_RS33550 | -
3OAR6M8: 6-methyl-3-oxo-octanoyl-ACPNADP+ oxidoreductase | 6-methyl-3-oxo-octanoyl-ACP + H+ + NADPH <-> 6-methyl-3-hydroxy-octanoyl-ACP + NADP+ | cytosol | 1.1.1.100 | SEEE1884_RS33540 | -
3HAD6M8: 6-methyl-3-hydroxy-octanoyl-ACP hydro-lyase | 6-methyl-3-hydroxy-octanoyl-ACP -> 6-methyl-trans-oct-2-enoyl-ACP + H2O | cytosol | 4.2.1.59 | - | -
EAR6M8x: 6-methyl-trans-oct-2-enoyl-ACPNAD+ oxidoreductase (A-specific) | 6-methyl-trans-oct-2-enoyl-ACP + H+ + NADH -> 6-methyl-octanoyl-ACP + NAD+ | cytosol | 1.3.1.9 | SEEE1884_RS36125 | -
3OAS6M8: 6-methyl-octanoyl-ACPmalonyl-[acyl-carrier-protein] C-acyltransferase (decarboxylating) | 6-methyl-octanoyl-ACP + H+ + Malonyl-[acyl-carrier protein] -> 8-methyl-3-oxo-decanoyl-ACP + acyl carrier protein + CO2 | cytosol | 2.3.1.41 | SEEE1884_RS33530 and SEEE1884_RS33550 | -
3OAR8M10: 8-methyl-3-oxo-decanoyl-ACPNADP+ oxidoreductase | 8-methyl-3-oxo-decanoyl-ACP + H+ + NADPH <-> 8-methyl-3-hydroxy-decanoyl-ACP + NADP+ | cytosol | 1.1.1.100 | SEEE1884_RS33540 | -
3HAD8M10: 8-methyl-3-hydroxy-decanoyl-ACP hydro-lyase | 8-methyl-3-hydroxy-decanoyl-ACP -> 8-methyl-trans-dec-2-enoyl-ACP + H2O | cytosol | 4.2.1.59 | - | -
EAR8M10x: 8-methyl-trans-dec-2-enoyl-ACPNAD+ oxidoreductase (A-specific) | 8-methyl-trans-dec-2-enoyl-ACP + H+ + NADH -> 8-methyl-decanoyl-ACP + NAD+ | cytosol | 1.3.1.9 | SEEE1884_RS36125 | -
3OAS8M10: 8-methyl-decanoyl-ACPmalonyl-[acyl-carrier-protein] C-acyltransferase (decarboxylating) | 8-methyl-decanoyl-ACP + H+ + Malonyl-[acyl-carrier protein] -> 10-methyl-3-oxo-dodecanoyl-ACP + acyl carrier protein + CO2 | cytosol | 2.3.1.41 | SEEE1884_RS33550 and SEEE1884_RS33530 | -
3OAR10M12: 10-methyl-3-oxo-dodecanoyl-ACPNADP+ oxidoreductase | 10-methyl-3-oxo-dodecanoyl-ACP + H+ + NADPH <-> 10-methyl-3-hydroxy-dodecanoyl-ACP + NADP+ | cytosol | 1.1.1.100 | SEEE1884_RS33540 | -
3HAD10M12: 10-methyl-3-hydroxy-dodecanoyl-ACP hydro-lyase | 10-methyl-3-hydroxy-dodecanoyl-ACP -> 10-methyl-trans-dodec-2-enoyl-ACP + H2O | cytosol | 4.2.1.59 | - | -
EAR10M12x: 10-methyl-trans-dodec-2-enoyl-ACPNAD+ oxidoreductase (A-specific) | 10-methyl-trans-dodec-2-enoyl-ACP + H+ + NADH -> 10-methyl-dodecanoyl-ACP + NAD+ | cytosol | 1.3.1.9 | SEEE1884_RS36125 | -
3OAS4M5: 4-methyl-pentanoyl-ACPmalonyl-[acyl-carrier-protein] C-acyltransferase (decarboxylating) | 4-methyl-pentanoyl-ACP + H+ + Malonyl-[acyl-carrier protein] -> 6-methyl-3-oxo-heptanoyl-ACP + acyl carrier protein + CO2 | cytosol | 2.3.1.41 | SEEE1884_RS33530 and SEEE1884_RS33550 | -
3OAR6M7: 6-methyl-3-oxo-heptanoyl-ACPNADP+ oxidoreductase | 6-methyl-3-oxo-heptanoyl-ACP + H+ + NADPH <-> 6-methyl-3-hydroxy-heptanoyl-ACP + NADP+ | cytosol | 1.1.1.100 | SEEE1884_RS33540 | -
3OAS60: 3-oxoacyl-[acyl-carrier-protein] synthase (n-C6:0) | Butyryl-ACP (n-C4:0ACP) + H+ + Malonyl-[acyl-carrier protein] -> 3-Oxohexanoyl-[acyl-carrier protein] + acyl carrier protein + CO2 | cytosol | 2.3.1.41 | (SEEE1884_RS33530 and SEEE1884_RS33550) or SEEE1884_RS42345 | -
3OAR60: 3-oxoacyl-[acyl-carrier-protein] reductase (n-C6:0) | 3-Oxohexanoyl-[acyl-carrier protein] + H+ + NADPH <-> (R)-3-Hydroxyhexanoyl-[acyl-carrier protein] + NADP+ | cytosol | 1.1.1.100 | SEEE1884_RS33540 | -
3HAD60: 3-hydroxyacyl-[acyl-carrier-protein] dehydratase (n-C6:0) | (R)-3-Hydroxyhexanoyl-[acyl-carrier protein] -> H2O + trans-Hex-2-enoyl-[acyl-carrier protein] | cytosol | 4.2.1.59 | - | -
EAR60x: enoyl-[acyl-carrier-protein] reductase (NADH) (n-C6:0) | H+ + NADH + trans-Hex-2-enoyl-[acyl-carrier protein] -> Hexanoyl-ACP (n-C6:0ACP) + NAD+ | cytosol | 1.3.1.9 | SEEE1884_RS36125 | -
3OAS80: 3-oxoacyl-[acyl-carrier-protein] synthase (n-C8:0) | H+ + Hexanoyl-ACP (n-C6:0ACP) + Malonyl-[acyl-carrier protein] -> 3-Oxooctanoyl-[acyl-carrier protein] + acyl carrier protein + CO2 | cytosol | 2.3.1.41 | (SEEE1884_RS33550 and SEEE1884_RS33530) or SEEE1884_RS42345 | -
3OAR80: 3-oxoacyl-[acyl-carrier-protein] reductase (n-C8:0) | 3-Oxooctanoyl-[acyl-carrier protein] + H+ + NADPH <-> (R)-3-Hydroxyoctanoyl-[acyl-carrier protein] + NADP+ | cytosol | 1.1.1.100 | SEEE1884_RS33540 | -
3HAD80: 3-hydroxyacyl-[acyl-carrier-protein] dehydratase (n-C8:0) | (R)-3-Hydroxyoctanoyl-[acyl-carrier protein] -> H2O + trans-Oct-2-enoyl-[acyl-carrier protein] | cytosol | 4.2.1.59 | - | -
EAR80x: enoyl-[acyl-carrier-protein] reductase (NADH) (n-C8:0) | H+ + NADH + trans-Oct-2-enoyl-[acyl-carrier protein] -> NAD+ + Octanoyl-ACP (n-C8:0ACP) | cytosol | 1.3.1.9 | SEEE1884_RS36125 | -
3OAS6M7: 6-methyl-heptanoyl-ACPmalonyl-[acyl-carrier-protein] C-acyltransferase (decarboxylating) | 6-methyl-heptanoyl-ACP + H+ + Malonyl-[acyl-carrier protein] -> 8-methyl-3-oxo-nonanoyl-ACP + acyl carrier protein + CO2 | cytosol | 2.3.1.41 | SEEE1884_RS33550 and SEEE1884_RS33530 | -
3OAR8M9: 8-methyl-3-oxo-nonanoyl-ACPNADP+ oxidoreductase | 8-methyl-3-oxo-nonanoyl-ACP + H+ + NADPH <-> 8-methyl-3-hydroxy-nonanoyl-ACP + NADP+ | cytosol | 1.1.1.100 | SEEE1884_RS33540 | -
3OAS8M9: 8-methyl-nonanoyl-ACPmalonyl-[acyl-carrier-protein] C-acyltransferase (decarboxylating) | 8-methyl-nonanoyl-ACP + H+ + Malonyl-[acyl-carrier protein] -> 10-methyl-3-oxo-undecanoyl-ACP + acyl carrier protein + CO2 | cytosol | 2.3.1.41 | SEEE1884_RS33530 and SEEE1884_RS33550 | -
3OAR10M11: 10-methyl-3-oxo-undecanoyl-ACPNADP+ oxidoreductase | 10-methyl-3-oxo-undecanoyl-ACP + H+ + NADPH <-> 10-methyl-3-hydroxy-undecanoyl-ACP + NADP+ | cytosol | 1.1.1.100 | SEEE1884_RS33540 | -
KAS14: beta-ketoacyl-ACP synthase | Acetyl-ACP + H+ + Malonyl-[acyl-carrier protein] -> acyl carrier protein + Acetoacetyl-ACP + CO2 | cytosol | 2.3.1.41 | (SEEE1884_RS33550 and SEEE1884_RS33530) or SEEE1884_RS42345 | -
3OAR40: 3-oxoacyl-[acyl-carrier-protein] reductase (n-C4:0) | Acetoacetyl-ACP + H+ + NADPH <-> (3R)-3-Hydroxyacyl-[acyl-carrier protein] + NADP+ | cytosol | 1.1.1.100 | SEEE1884_RS33540 | -
3HAD40: 3-hydroxyacyl-[acyl-carrier-protein] dehydratase (n-C4:0) | (3R)-3-Hydroxyacyl-[acyl-carrier protein] -> But-2-enoyl-[acyl-carrier protein] + H2O | cytosol | 4.2.1.59 | - | -
EAR40x: enoyl-[acyl-carrier-protein] reductase (NADH) (n-C4:0) | But-2-enoyl-[acyl-carrier protein] + H+ + NADH -> Butyryl-ACP (n-C4:0ACP) + NAD+ | cytosol | 1.3.1.9 | SEEE1884_RS36125 | -
EAR12M13x: 12-methyl-trans-tridec-2-enoyl-ACPNAD+ oxidoreductase (A-specific) | 12-methyl-trans-tridec-2-enoyl-ACP + H+ + NADH -> 12-methyl-tridecanoyl-ACP + NAD+ | cytosol | 1.3.1.9 | SEEE1884_RS36125 | -
EAR14M15x: 14-methyl-trans-pentadec-2-enoyl-ACPNAD+ oxidoreductase (A-specific) | 14-methyl-trans-pentadec-2-enoyl-ACP + H+ + NADH -> 14-methyl-pentadecanoyl-ACP + NAD+ | cytosol | 1.3.1.9 | SEEE1884_RS36125 | -
EAR4M5x: 4-methyl-trans-pent-2-enoyl-ACPNAD+ oxidoreductase (A-specific) | 4-methyl-trans-pent-2-enoyl-ACP + H+ + NADH -> 4-methyl-pentanoyl-ACP + NAD+ | cytosol | 1.3.1.9 | SEEE1884_RS36125 | -
EAR6M7x: 6-methyl-trans-hept-2-enoyl-ACPNAD+ oxidoreductase (A-specific) | 6-methyl-trans-hept-2-enoyl-ACP + H+ + NADH -> 6-methyl-heptanoyl-ACP + NAD+ | cytosol | 1.3.1.9 | SEEE1884_RS36125 | -
EAR8M9x: 8-methyl-trans-non-2-enoyl-ACPNAD+ oxidoreductase (A-specific) | 8-methyl-trans-non-2-enoyl-ACP + H+ + NADH -> 8-methyl-nonanoyl-ACP + NAD+ | cytosol | 1.3.1.9 | SEEE1884_RS36125 | -
ECOAH12: 3-hydroxyacyl-CoA dehydratase (3-hydroxyisobutyryl-CoA) | 2-Methylprop-2-enoyl-CoA + H2O -> (S)-3-Hydroxyisobutyryl-CoA | cytosol | 4.2.1.17 | SEEE1884_RS42295 or SEEE1884_RS31170 | -
ECOAH9: 2-Methylprop-2-enoyl-CoA (2-Methylbut-2-enoyl-CoA) | 2-methylcrotonoyl-CoA(4-) + H2O <-> (2S,3S)-3-hydroxy-2-methylbutanoyl-CoA(4-) | cytosol | 4.2.1.17 | SEEE1884_RS42295 or SEEE1884_RS31170 | -
HACD9: 3-hydroxyacyl-CoA dehydrogenase (2-Methylacetoacetyl-CoA) | (2S,3S)-3-hydroxy-2-methylbutanoyl-CoA(4-) + NAD+ <-> 2-methylacetoacetyl-CoA(4-) + H+ + NADH | cytosol | 1.1.1.35 | (SEEE1884_RS42295 or SEEE1884_RS31170) and unknown gene | -
FACOAL140i: Fatty-Acid- Coenzyme A Ligase (Tetradecanoate) | ATP + CoA + tetradecanoate (n-C14:0) -> AMP + Diphosphate + Tetradecanoyl-CoA (n-C14:0CoA) | cytosol | 6.2.1.3 | SEEE1884_RS36695 | -
FACOAL160i: C160 Fatty Acid Activation | ATP + CoA + Hexadecanoate (n-C16:0) -> AMP + Palmitoyl-CoA (n-C16:0CoA) + Diphosphate | cytosol | 6.2.1.3 | SEEE1884_RS36695 | -
FACOAL161: Fatty-Acid- Coenzyme A Ligase (Hexadecenoate) | ATP + CoA + Hexadecenoate (n-C16:1) <-> AMP + Hexadecenoyl-CoA (n-C16:1CoA) + Diphosphate | cytosol | - | SEEE1884_RS36695 | -
FACOAL180i: C180 Fatty Acid Activation | ATP + CoA + octadecanoate (n-C18:0) -> AMP + Diphosphate + Stearoyl-CoA (n-C18:0CoA) | cytosol | 6.2.1.3 | SEEE1884_RS36695 | -
FACOAL181i: C181 Fatty Acid Activation | ATP + CoA + octadecenoate (n-C18:1) -> AMP + Octadecenoyl-CoA (n-C18:1CoA) + Diphosphate | cytosol | 6.2.1.3 | SEEE1884_RS36695 | -
FACOALAI15: fatty-acid--CoA ligase (ANTEISO15) | ATP + CoA + Fatty acid (Anteiso-C15:0) <-> fa4coa,Anteiso-C15:0 CoA Anteisopentadecanoyl-CoA + AMP + Diphosphate | cytosol | 6.2.1.3 | SEEE1884_RS36695 | -
FACOALAI17: fatty-acid--CoA ligase (ANTEISO17) | ATP + CoA + Fatty acid (Anteiso-C17:0) <-> fa12coa,Anteiso-C17:0 CoA Anteisoheptadecanoyl-CoA + AMP + Diphosphate | cytosol | 6.2.1.3 | SEEE1884_RS36695 | -
FACOALI14: fatty-acid--CoA ligase (ISO14) | ATP + CoA + Fatty acid (Iso-C14:0) <-> AMP + fa1coa,Iso-C14:0 CoA Isotetradecanoyl-CoA + Diphosphate | cytosol | 6.2.1.3 | SEEE1884_RS36695 | -
FACOALI15: fatty-acid--CoA ligase (ISO15) | ATP + CoA + Fatty acid (Iso-C15:0) <-> AMP + fa3coa,Iso-C15:0 CoA Isopentadecanoyl-CoA + Diphosphate | cytosol | 6.2.1.3 | SEEE1884_RS36695 | -
FACOALI16: fatty-acid--CoA ligase (ISO16) | ATP + CoA + Fatty acid (iso-C16:0) <-> AMP + fa6coa,Iso-C16:0 CoA Isohexadecanoyl-CoA + Diphosphate | cytosol | 6.2.1.3 | SEEE1884_RS36695 | -
FACOALI17: fatty-acid--CoA ligase (ISO17) | ATP + CoA + Fatty acid (Iso-C17:0) <-> AMP + fa11coa, Iso-C17:0 CoA Isoheptadecanoyl-CoA + Diphosphate | cytosol | 6.2.1.3 | SEEE1884_RS36695 | -
HACD1: 3-hydroxyacyl-CoA dehydrogenase (acetoacetyl-CoA) | Acetoacetyl-CoA + H+ + NADH <-> (S)-3-hydroxybutanoyl-CoA(4-) + NAD+ | cytosol | 1.1.1.35 | (SEEE1884_RS31170 or SEEE1884_RS42295) and unknown gene | -
ECOAH1: 3-hydroxyacyl-CoA dehydratase (3-hydroxybutanoyl-CoA) | (S)-3-hydroxybutanoyl-CoA(4-) <-> crotonoyl-CoA(4-) + H2O | cytosol | 4.2.1.17 | SEEE1884_RS31170 or SEEE1884_RS42295 | -
HACD2: 3-hydroxyacyl-CoA dehydrogenase (3-oxohexanoyl-CoA) | 3-Oxohexanoyl-CoA + H+ + NADH <-> (S)-3-Hydroxyhexanoyl-CoA + NAD+ | cytosol | 1.1.1.35 | (SEEE1884_RS42295 or SEEE1884_RS31170) and unknown gene | -
HACD3: 3-hydroxyacyl-CoA dehydrogenase (3-oxooctanoyl-CoA) | 3-Oxooctanoyl-CoA + H+ + NADH <-> (S)-3-Hydroxyoctanoyl-CoA + NAD+ | cytosol | 1.1.1.35 | unknown gene and (SEEE1884_RS42295 or SEEE1884_RS31170) | -
ECOAH3: 3-hydroxyacyl-CoA dehydratase (3-hydroxyoctanoyl-CoA) | (S)-3-Hydroxyoctanoyl-CoA <-> H2O + trans-Oct-2-enoyl-CoA | cytosol | 4.2.1.17 | SEEE1884_RS42295 or SEEE1884_RS31170 | -
HACD4: 3-hydroxyacyl-CoA dehydrogenase (3-oxodecanoyl-CoA) | 3-Oxodecanoyl-CoA + H+ + NADH <-> (S)-3-Hydroxydecanoyl-CoA + NAD+ | cytosol | 1.1.1.35 | (SEEE1884_RS31170 or SEEE1884_RS42295) and unknown gene | -
ECOAH4: 3-hydroxyacyl-CoA dehydratase (3-hydroxydecanoyl-CoA) | (S)-3-Hydroxydecanoyl-CoA <-> trans-Dec-2-enoyl-CoA + H2O | cytosol | 4.2.1.17 | SEEE1884_RS42295 or SEEE1884_RS31170 | -
HACD5: 3-hydroxyacyl-CoA dehydrogenase (3-oxododecanoyl-CoA) | 3-Oxododecanoyl-CoA + H+ + NADH <-> (S)-3-Hydroxydodecanoyl-CoA + NAD+ | cytosol | 1.1.1.35 | (SEEE1884_RS31170 or SEEE1884_RS42295) and unknown gene | -
ECOAH5: 3-hydroxyacyl-CoA dehydratase (3-hydroxydodecanoyl-CoA) | (S)-3-Hydroxydodecanoyl-CoA <-> trans-Dodec-2-enoyl-CoA + H2O | cytosol | 4.2.1.17 | SEEE1884_RS31170 or SEEE1884_RS42295 | -
HACD6: 3-hydroxyacyl-CoA dehydrogenase (3-oxotetradecanoyl-CoA) | 3-Oxotetradecanoyl-CoA + H+ + NADH <-> (S)-3-Hydroxytetradecanoyl-CoA + NAD+ | cytosol | 1.1.1.35 | (SEEE1884_RS42295 or SEEE1884_RS31170) and unknown gene | -
ECOAH6: 3-hydroxyacyl-CoA dehydratase (3-hydroxytetradecanoyl-CoA) | (S)-3-Hydroxytetradecanoyl-CoA <-> H2O + trans-Tetradec-2-enoyl-CoA | cytosol | 4.2.1.17 | SEEE1884_RS31170 or SEEE1884_RS42295 | -
HACD7: 3-hydroxyacyl-CoA dehydrogenase (3-oxohexadecanoyl-CoA) | 3-oxopalmitoyl-CoA(4-) + H+ + NADH <-> (S)-3-Hydroxyhexadecanoyl-CoA + NAD+ | cytosol | 1.1.1.35 | unknown gene and (SEEE1884_RS31170 or SEEE1884_RS42295) | -
ECOAH7: 3-hydroxyacyl-CoA dehydratase (3-hydroxyhexadecanoyl-CoA) | (S)-3-Hydroxyhexadecanoyl-CoA <-> H2O + trans-Hexadec-2-enoyl-CoA | cytosol | 4.2.1.17 | SEEE1884_RS31170 or SEEE1884_RS42295 | -
HADPCOADH3: 3-hydroxyadipyl-CoA dehydrogenase (NADH) | (3S)-3-Hydroxyadipyl-CoA + NAD+ -> H+ + NADH + 3-Oxoadipyl-CoA | cytosol | 1.1.1.35 | (SEEE1884_RS31170 or SEEE1884_RS42295) and unknown gene | -

Genes: SEEE1884_RS33540, SEEE1884_RS33550, SEEE1884_RS33530, SEEE1884_RS42345, SEEE1884_RS36125, SEEE1884_RS31170, SEEE1884_RS42295, SEEE1884_RS36695